102611.3 (emmamglass/PATHGENN): Lysine biosynthesis
Organism: Helicobacter pylori J166
10 reactions and 11 genes.
The model file names no subsystems; reactions are grouped by the subsystem or pathway that their identifiers have in BiGG, VMH, KEGG or MetaCyc, so a group may be only a fragment of its pathway.
The model names genes by KEGG entries, such as hpl:HPB8_694. These are probably homologs, not this organism's own genes.

1. (S)-2,3,4,5-tetrahydropyridine-2,6-dicarboxylate:NAD(P)+ oxidoreductase, EC 1.3.1.26
   tetrahydrodipicolinate + NAD ⇌ Dihydrodipicolinate + NADH + H+  (cytosol)
   Genes: hpl:HPB8_694

2. (S)-2,3,4,5-tetrahydropyridine-2,6-dicarboxylate:NAD(P)+ oxidoreductase, EC 1.3.1.26
   NADP + tetrahydrodipicolinate ⇌ NADPH + H+ + Dihydrodipicolinate  (cytosol)
   Genes: hpl:HPB8_694

3. Succinyl-Coa:2,3,4,5-Tetrahydropyridine-2,6-Dicarboxylate N-Succinyltransferase, EC 2.3.1.117
   H2O + Succinyl-CoA + tetrahydrodipicolinate ⇌ N-Succinyl-L-2-amino-6-oxopimelate + CoA  (cytosol)
   Genes: hpg:HPG27_587

4. N-Succinyl-L-2,6-Diaminoheptanedioate:2-Oxoglutarate Amino-Transferase, EC 2.6.1.17
   2-Oxoglutarate + N-Succinyl-L-2,6-diaminopimelate ⇌ L-Glutamate + N-Succinyl-L-2-amino-6-oxopimelate  (cytosol)
   Genes: hty:BN2458_PEG1336

5. N-Succinyl-LL-2,6-diaminoheptanedioate amidohydrolase, EC 3.5.1.18
   N-Succinyl-L-2,6-diaminopimelate + H2O ⇌ Succinate + LL-2,6-Diaminopimelate  (cytosol)
   Genes: heg:HPGAM_01210

6. DAPE, EC 5.1.1.7
   LL-2,6-Diaminopimelate ⇌ meso-2,6-Diaminopimelate  (cytosol)
   Genes: hpl:HPB8_762

7. DAP-decarboxylase, EC 4.1.1.20
   H+ + meso-2,6-Diaminopimelate → L-Lysine + CO2  (cytosol)
   Genes: hpl:HPB8_1272

8. N6-(L-1,3-Dicarboxypropyl)-L-Lysine:Nad+ Oxidoreductase (L-Lysine-Forming), EC 1.5.1.7
   Saccharopine + H2O + NAD ⇌ NADH + 2-Oxoglutarate + L-Lysine + H+  (cytosol)
   Genes: hpm:HPSJM_07690

9. Udp-N-Acetylmuramoyl-L-Alanyl-D-Glutamate:(L)-Meso-2,6-Diaminoheptanedioate Gamma-Ligase (Adp-Forming), EC 6.3.2.13
   UDP-N-acetylmuramoyl-L-alanyl-D-glutamate + ATP + meso-2,6-Diaminopimelate → UDP-N-acetylmuramoyl-L-alanyl-D-gamma-glutamyl-meso-2-6-diaminopimelate + ADP + Phosphate + H+  (cytosol)
   Genes: hpl:HPB8_36

10. UDP-N-acetylmuramoyl-L-alanyl-D-glutamyl-meso-2,6-diaminopimeloyl-D-alanyl-D-alanine synthetase, EC 6.3.2.10, 6.3.2.15
   Ala-Ala + UDP-N-acetylmuramoyl-L-alanyl-D-gamma-glutamyl-meso-2-6-diaminopimelate + ATP ⇌ UDP-N-acetylmuramoyl-L-alanyl-D-glutamyl-6-carboxy-L-lysyl-D-alanyl- D-alanine + ADP + Phosphate + H+  (cytosol)
   Genes: heb:U063_1044 or slac:SKTS_14590 or hmo:HM1_1592

Genes: hty:BN2458_PEG1336, hpl:HPB8_762, heb:U063_1044, slac:SKTS_14590, hmo:HM1_1592, hpl:HPB8_694, hpl:HPB8_1272, hpl:HPB8_36, hpg:HPG27_587, heg:HPGAM_01210, hpm:HPSJM_07690